One subsystem of SRR9206441.asm1 (Gibbons-Lab/2021_microbiome_course_data), a genome-scale metabolic model of an organism or community that the file does not name: 9 reactions and 7 genes.
The model file names no subsystems; reactions are grouped by the subsystem or pathway that their identifiers have in BiGG, VMH, KEGG or MetaCyc, so a group may be only a fragment of its pathway.

1. Arabinose reductase, EC 1.1.1.2, 1.1.1.21
   L-Arabinose + H+ + Nicotinamide adenine dinucleotide phosphate - reduced <=> L Arabinitol + Nicotinamide adenine dinucleotide phosphate  (cytosol)
   Genes: k141_714_4
   MetaNetX MNXR95911

2. Galactarate dehydratase, EC 4.2.1.42
   D Galactarate => 5 Dehydro 4 deoxy D glucarate + H2O  (cytosol)
   Genes: k141_459_2
   Rhea 16005, 16006; KEGG R05608; MetaNetX MNXR99955

3. 5 dehydro 4 deoxyglucarate dehydratase
   5 Dehydro 4 deoxy D glucarate + H+ => 2 5 Dioxopentanoate + CO2 + H2O  (cytosol)
   MetaNetX MNXR97069

4. Glyoxalate carboligase, EC 4.1.1.47
   2 Glyoxylate + H+ => 2 Hydroxy 3 oxopropanoate + CO2  (cytosol)
   Genes: k141_2170_1
   Rhea 10136, 10137; KEGG R00013; MetaNetX MNXR100303

5. 2 hydroxy 3 oxopropionate reductase  NAD, EC 1.1.1.60
   (R)-Glycerate + Nicotinamide adenine dinucleotide <=> 2 Hydroxy 3 oxopropanoate + H+ + Nicotinamide adenine dinucleotide - reduced  (cytosol)
   Rhea 18845, 18846; KEGG R01745; MetaNetX MNXR100682

6. Inositol catabolic reactions  lumped
   2-Inosose + ATP => ADP + Dihydroxyacetone phosphate + 2 H+ + Malonate semialdehyde  (cytosol)
   Genes: k141_2170_1 and k141_593_2
   MetaNetX MNXR100843

7. Alpha N arabinofuranosidase
   Alpha L Arabinan + 3 H2O => 3 L-Arabinose  (extracellular space)
   Genes: k141_2489_2
   MetaNetX MNXR100955

8. B phosphoglucomutase, EC 5.4.2.6
   Beta D glucose 6 phosphate <=> Beta D Glucose 1 phosphate  (cytosol)
   Genes: k141_16_3
   Rhea 20113, 20114; KEGG R02728; MetaNetX MNXR102549

9. Succinate dehydrogenase
   Flavin adenine dinucleotide reduced [cytosol] + 2 H+ [extracellular space] + Menaquinone 7 [cytosol] => Flavin adenine dinucleotide oxidized [cytosol] + 2 H+ [cytosol] + Menaquinol 7 [cytosol]
   Genes: k141_683_9
   MetaNetX MNXR104631

Subsystem: Carbohydrates and related molecules